iCV785 (rpazuki/Organisms-Of-Interest): choline biosynthesis I
Organism: an organism or community that the file does not name
5 reactions.

reaction | equation | compartment | EC | gene rule | PMID
RXN_5641_L2R: RXN-5641 | H+ + L-serine -> CO2 + ethanolamine | cytosol | 4.1.1.- | - | -
_2_1_1_103_RXN_L2R: 2.1.1.103-RXN | phosphoryl-ethanolamine + S-adenosyl-L-methionine -> S-adenosyl-L-homocysteine + N-methylethanolamine phosphate + H+ | cytosol | 2.1.1.103, 2.1.1.103 | - | -
RXN_5642_L2R: RXN-5642 | N-methylethanolamine phosphate + S-adenosyl-L-methionine -> S-adenosyl-L-homocysteine + N-dimethylethanolamine phosphate + H+ | cytosol | 2.1.1.103 | - | -
RXN_5643_L2R: RXN-5643 | N-dimethylethanolamine phosphate + S-adenosyl-L-methionine -> S-adenosyl-L-homocysteine + phosphoryl-choline + H+ | cytosol | 2.1.1.103 | - | -
RXN_5647_L2R: RXN-5647 | phosphoryl-choline + H2O -> choline + phosphate | cytosol | 3.1.3.75 | - | -